A KEGG organism pathway
Organism: Hydrogenobaculum sp. SN (Prokaryotes > Bacteria > Aquificota > Hydrogenobaculum)
Genes are placed on KEGG's reference pathway by orthology. The organism may not use every step.

Reactions
- 5-Fluoromuconolactone => 2-Maleylacetate. 5-Fluoromuconolactone + H2O <=> 2-Maleylacetate + Hydrofluoric acid (R08120, EC 3.1.1.45). Catalysed by carboxymethylenebutenolidase: HydSN_1227.
- 4-Fluoromuconolactone => 2-Maleylacetate. 4-Fluoromuconolactone + H2O <=> 2-Maleylacetate + Hydrofluoric acid (R08121, EC 3.1.1.45). Catalysed by carboxymethylenebutenolidase: HydSN_1227.

This pathway is Fluorobenzoate degradation - Hydrogenobaculum sp. SN.
KEGG pathway hys00364
Class: Metabolism > Xenobiotics biodegradation and metabolism
